RNA degradation - Capnocytophaga sp. ARDL2
KEGG pathway capa03018
Organism: Capnocytophaga sp. ARDL2 (Prokaryotes > Bacteria > Bacteroidota > Capnocytophaga)
The steps and any description are KEGG's general ones. This genome's genes are matched to them by orthology.
Only part of this genome's gene assignments is listed here.
Class: Genetic Information Processing > Folding, sorting and degradation

The correct processing, quality control and turnover of cellular RNA molecules are critical to many aspects in the expression of genetic information. In eukaryotes, two major pathways of mRNA decay exist and both pathways are initiated by poly(A) shortening of the mRNA. In the 5' to 3' pathway, this is followed by decapping which then permits the 5' to 3' exonucleolytic degradation of transcripts. In the 3' to 5' pathway, the exosome, a large multisubunit complex, plays a key role. The exosome exists in archaeal cells, too. In bacteria, endoribonuclease E, a key enzyme involved in RNA decay and processing, organizes a protein complex called degradosome. RNase E or R interacts with the phosphate-dependent exoribonuclease polynucleotide phosphorylase, DEAD-box helicases, and additional factors in the RNA-degrading complex.

Genes:
- ppk1 (AB4865_09540): polyphosphate kinase [K00937; EC 2.7.4.1]
- rho (AB4865_03845): transcription termination factor Rho [K03628]
- dnaK (AB4865_10610): molecular chaperone DnaK [K04043]
- groL (AB4865_07060): chaperonin GroEL [K04077; EC 5.6.1.7]
